Phenylalanine, tyrosine and tryptophan biosynthesis in Acetivibrio thermocellus DSM 1313
Subsystem of Clostridium_thermocellum_DSM_1313_SEED_model (marcelo-nd/bacarena_DF), a genome-scale metabolic model of Acetivibrio thermocellus DSM 1313. It holds 19 reactions and 22 genes.
The model file names no subsystems; reactions are grouped by the subsystem or pathway that their identifiers have in BiGG, VMH, KEGG or MetaCyc, so a group may be only a fragment of its pathway.

reaction | equation | compartment | EC | gene rule | PMID
ATP:shikimate 3-phosphotransferase | ATP + Shikimate ⇌ ADP + H+ + 3-phosphoshikimate | cytosol_0 | 2.7.1.71 | fig|637887.3.peg.70 or fig|637887.3.peg.1618 | -
Phosphoenolpyruvate 3 phosphoshikimate 5 O 1 carboxyvinyl transferase | Phosphoenolpyruvate + 3-phosphoshikimate ⇌ Phosphate + 5-O--1-Carboxyvinyl-3-phosphoshikimate | cytosol_0 | 2.5.1.19 | fig|637887.3.peg.700 or fig|637887.3.peg.2696 | -
5 O 1 Carboxyvinyl 3 phosphoshikimate phosphate lyase chorismate forming | 5-O--1-Carboxyvinyl-3-phosphoshikimate → Phosphate + Chorismate | cytosol_0 | 4.2.3.5 | fig|637887.3.peg.1617 | -
Chorismate pyruvate-lyase (amino-accepting) | L-Glutamine + Chorismate → Pyruvate + L-Glutamate + H+ + Anthranilate | cytosol_0 | 4.1.3.27 | fig|637887.3.peg.1467 and fig|637887.3.peg.1468 | -
N 5 Phospho D ribosylanthranilate pyrophosphate phosphoribosyl transferase | Anthranilate + PRPP → PPi + H+ + N-5-phosphoribosyl-anthranilate | cytosol_0 | 2.4.2.18 | fig|637887.3.peg.1469 | -
N-(5-Phospho-beta-D-ribosyl)anthranilate ketol-isomerase | N-5-phosphoribosyl-anthranilate ⇌ 1-(2-carboxyphenylamino)-1-deoxyribulose 5-phosphate | cytosol_0 | 5.3.1.24 | fig|637887.3.peg.1471 | -
1 2 Carboxyphenylamino 1 deoxy D ribulose 5 phosphate carboxy lyasecyclizing | H+ + 1-(2-carboxyphenylamino)-1-deoxyribulose 5-phosphate → H2O + CO2 + Indoleglycerol phosphate | cytosol_0 | 4.1.1.48 | fig|637887.3.peg.1470 | -
1S 2R 1 C indol 3 ylglycerol 3 phosphate D glyceraldehyde 3 phosphate lyase | Indoleglycerol phosphate ⇌ Glyceraldehyde3-phosphate + indol | cytosol_0 | 4.1.2.8, 4.2.1.20 | (fig|637887.3.peg.911 and fig|637887.3.peg.912) or fig|637887.3.peg.120 | -
L serine hydro lyase adding indole L tryptophan forming | L-Serine + indol → H2O + L-Tryptophan | cytosol_0 | 4.2.1.122, 4.2.1.20 | (fig|637887.3.peg.911 and fig|637887.3.peg.912) or fig|637887.3.peg.120 | -
Chorismate pyruvatemutase | Chorismate → Prephenate | cytosol_0 | 5.4.99.5 | fig|637887.3.peg.1640 | -
Prephenate:NAD+ oxidoreductase(decarboxylating) | NAD + Prephenate → NADH + CO2 + p-hydroxyphenylpyruvate | cytosol_0 | 1.3.1.12 | fig|637887.3.peg.2695 | -
Prephenate:NADP+ oxidoreductase(decarboxylating) | NADP + Prephenate → NADPH + CO2 + p-hydroxyphenylpyruvate | cytosol_0 | 1.3.1.13 | fig|637887.3.peg.2695 | -
prephenate hydro lyase decarboxylating phenylpyruvate forming | H+ + Prephenate → H2O + CO2 + Phenylpyruvate | cytosol_0 | 4.2.1.51, 4.2.1.91 | fig|637887.3.peg.3207 | -
L arogenate 2 oxoglutarate aminotransferase | Oxaloacetate + Pretyrosine ⇌ L-Aspartate + Prephenate | cytosol_0 | 2.6.1.57, 2.6.1.78 | fig|637887.3.peg.1810 | -
chorismate pyruvate lyase amino accepting anthranilate forming | NH3 + Chorismate → H2O + Pyruvate + H+ + Anthranilate | cytosol_0 | 4.1.3.27 | fig|637887.3.peg.1467 and fig|637887.3.peg.1468 | -
Shikimate NADP 3 oxidoreductase | NADP + Shikimate ⇌ NADPH + H+ + 3-Dehydroshikimate | cytosol_0 | 1.1.1.25, 1.1.1.282 | fig|637887.3.peg.1489 | -
Phosphoenolpyruvate D erythrose 4 phosphate C 1 carboxyvinyltransferase phosphate hydrolysing 2 carboxy 2 oxoethyl forming | H2O + Phosphoenolpyruvate + D-Erythrose4-phosphate → Phosphate + DAHP | cytosol_0 | 2.5.1.54, 4.1.2.15 | unknown gene and (fig|637887.3.peg.2694 or fig|637887.3.peg.1462) and unknown gene | -
2 Dehydro 3 deoxy D arabino heptonate 7 phosphate phosphate lyase cyclyzing | DAHP → Phosphate + 5-Dehydroquinate | cytosol_0 | 4.2.3.4 | fig|637887.3.peg.1557 | -
3-Dehydroquinate hydro-lyase | 5-Dehydroquinate → H2O + 3-Dehydroshikimate | cytosol_0 | 4.2.1.10 | fig|637887.3.peg.1494 | -